Methane metabolism - Chlamydia trachomatis IU888
KEGG pathway ctra00680
Organism: Chlamydia trachomatis IU888 (Prokaryotes > Bacteria > Chlamydiota > Chlamydia)
Derived from the reference map by orthology, which does not show that the pathway is active here.
Class: Metabolism > Energy metabolism

[Reactions]
- Glycine => L-Serine. 5,10-Methylenetetrahydrofolate + Glycine + H2O <=> Tetrahydrofolate + L-Serine (R00945, EC 2.1.2.1). Catalysed by glycine hydroxymethyltransferase: glyA (BN442_4381).
- 2-Phospho-D-glycerate <=> Phosphoenolpyruvate. 2-Phospho-D-glycerate <=> Phosphoenolpyruvate + H2O (R00658, EC 4.2.1.11). Catalysed by enolase 1/2/3: eno (BN442_5951).
- Oxaloacetate => (S)-Malate. (S)-Malate + NAD+ <=> Oxaloacetate + NADH + H+ (R00342, EC 1.1.1.37). Catalysed by malate dehydrogenase: mdhC (BN442_3791).
- (2R)-3-Sulfolactate => 3-Sulfopyruvate. (2R)-3-Sulfolactate + NAD+ <=> 3-Sulfopyruvate + NADH + H+ (R07136, EC 1.1.1.37). Catalysed by malate dehydrogenase: mdhC.
- Glycerone phosphate <=> D-Fructose 1,6-bisphosphate. D-Fructose 1,6-bisphosphate <=> Glycerone phosphate + D-Glyceraldehyde 3-phosphate (R01068, EC 4.1.2.13). Catalysed by fructose-bisphosphate aldolase, class I: dhnA (BN442_2141).
- D-Fructose 6-phosphate => D-Fructose 1,6-bisphosphate. ATP + D-Fructose 6-phosphate <=> ADP + D-Fructose 1,6-bisphosphate (R00756, EC 2.7.1.11). Catalysed by 6-phosphofructokinase 1: pfkA (BN442_2041).
- L-Serine => 5,10-Methylenetetrahydromethanopterin. L-Serine + 5,6,7,8-Tetrahydromethanopterin <=> 5,10-Methylenetetrahydromethanopterin + Glycine + H2O (R09099, EC 2.1.2.1). Catalysed by glycine hydroxymethyltransferase: glyA.
- 2-Phospho-D-glycerate <=> 3-Phospho-D-glycerate (R01518, EC 5.4.2.11). Catalysed by 2,3-bisphosphoglycerate-dependent phosphoglycerate mutase: pgmA (BN442_7321).
